Valine, leucine and isoleucine biosynthesis in Shigella boydii serotype 4 (strain Sb227)
Subsystem of Path2Models BMID000000141390, a genome-scale metabolic model of Shigella boydii serotype 4 (strain Sb227). It holds 24 reactions and 33 genes.
The model assigns no subsystems; reactions are grouped by the KEGG pathway of their KEGG reaction, so a group may be only a fragment of its pathway. Arrows are two-way because the pipeline did not curate directions.

- H2O + citraconate(2-) <-> D-erythro-3-methylmalate(2-) in the intracellular. R03898 (EC 4.2.1.35), encoded by SBO_0058 or SBO_0059.
- NADH(2-) + CO(2) + 2-oxobutanoate <-> D-erythro-3-methylmalate(2-) + NAD(+) in the intracellular. (2R,3S)-3-methylmalate:NAD+ oxidoreductase (EC 1.1.1.85, 1.1.1.n5), encoded by SBO_0060.
- H(+) + NADH(2-) + (2S)-2-isopropyl-3-oxosuccinate(2-) <-> NAD(+) + (2R,3S)-3-isopropylmalate(2-) in the intracellular. 3-Isopropylmalate:NAD+ oxidoreductase (EC 1.1.1.85), encoded by SBO_0060 or MetaCyc_GJFL_60_MONOMER.
- (2R,3S)-3-isopropylmalate(2-) <-> 2-isopropylmaleate(2-) + H2O in the intracellular. 3-Isopropylmalate hydro-lyase (EC 4.2.1.33), encoded by SBO_0058 or SBO_0059 or MetaCyc_GJFL_58_MONOMER or MetaCyc_GJFL_59_MONOMER.
- (2S)-2-isopropylmalate(2-) <-> 2-isopropylmaleate(2-) + H2O in the intracellular. 2-Isopropylmalate hydro-lyase (EC 4.2.1.33), encoded by SBO_0058 or SBO_0059 or MetaCyc_GJFL_58_MONOMER or MetaCyc_GJFL_59_MONOMER.
- H(+) + NADH(2-) + NH4(+) + 4-methyl-2-oxopentanoate <-> L-leucine zwitterion + H2O + NAD(+) in the intracellular. L-leucine:NAD+ oxidoreductase (deaminating) (EC 1.4.1.9), encoded by SBO_3781.
- 4-methyl-2-oxopentanoate + L-glutamate <-> L-leucine zwitterion + 2-oxoglutarate in the intracellular. L-Leucine:2-oxoglutarate aminotransferase (EC 2.6.1.42, 2.6.1.6, 2.6.1.67), encoded by SBO_3781 or MetaCyc_GJFL_3778_MONOMER.
- 3-methyl-2-oxobutanoate + L-glutamate <-> L-valine zwitterion + 2-oxoglutarate in the intracellular. L-Valine:2-oxoglutarate aminotransferase (EC 2.6.1.42, 2.6.1.6), encoded by SBO_3781 or SBO_2323 or SBO_3580 or MetaCyc_GJFL_3778_MONOMER.
- 2-oxoglutarate + L-isoleucine zwitterion <-> (S)-3-methyl-2-oxovalerate + L-glutamate in the intracellular. L-Isoleucine:2-oxoglutarate aminotransferase (EC 2.6.1.42, 2.6.1.67), encoded by SBO_3781 or MetaCyc_GJFL_3778_MONOMER.
- H2O + (S)-3-methyl-2-oxovalerate <-> (2R,3R)-2,3-dihydroxy-3-methylpentanoate in the intracellular. (R)-2,3-Dihydroxy-3-methylpentanoate hydro-lyase (EC 4.2.1.9), encoded by SBO_3782 or MetaCyc_GJFL_3779_MONOMER.
- H(+) + (R)-3-hydroxy-3-methyl-2-oxopentanoate + NADPH <-> (2R,3R)-2,3-dihydroxy-3-methylpentanoate + NADP(+) in the intracellular. (R)-2,3-Dihydroxy-3-methylpentanoate:NADP+ oxidoreductase (isomerizing) (EC 1.1.1.86), encoded by SBO_3785.
- H(+) + 3-hydroxy-3-methyl-2-oxobutanoate + NADPH <-> NADP(+) + 2,3-dihydroxy-3-methylbutanoate in the intracellular. (R)-2,3-Dihydroxy-3-methylbutanoate:NADP+ oxidoreductase (isomerizing) (EC 1.1.1.86), encoded by SBO_3785.
- 2,3-dihydroxy-3-methylbutanoate <-> H2O + 3-methyl-2-oxobutanoate in the intracellular. 2,3-Dihydroxy-3-methylbutanoate hydro-lyase (EC 4.2.1.9), encoded by SBO_3782 or MetaCyc_GJFL_3779_MONOMER.
- H2O + acetyl-CoA(4-) + 3-methyl-2-oxobutanoate <-> H(+) + CoA + (2S)-2-isopropylmalate(2-) in the intracellular. acetyl-CoA:3-methyl-2-oxobutanoate C-acetyltransferase (thioester-hydrolysing, carboxymethyl-forming) (EC 2.3.3.13, 4.1.3.12), encoded by SBO_0061 or MetaCyc_GJFL_61_MONOMER.
- 3-methyl-2-oxobutanoate + L-alanine zwitterion <-> L-valine zwitterion + pyruvate in the intracellular. L-Valine:pyruvate aminotransferase (EC 2.6.1.66), encoded by SBO_2323 or SBO_3580 or SBO_3781 or MetaCyc_GJFL_3577_MONOMER.
- H(+) + 2-oxobutanoate + pyruvate <-> (S)-2-hydroxy-2-ethyl-3-oxobutanoate + CO(2) in the intracellular. pyruvate:2-oxobutanoate acetaldehydetransferase (decarboxylating) (EC 2.2.1.6, 4.1.3.18), encoded by SBO_0065 or SBO_0066 or SBO_3698 or SBO_3699 or SBO_3779 or SBO_3780 or MetaCyc_GJFL_65_MONOMER or MetaCyc_GJFL_66_MONOMER or MetaCyc_GJFL_3695_MONOMER or MetaCyc_GJFL_3696_MONOMER or MetaCyc_GJFL_3776_MONOMER or MetaCyc_GJFL_3777_MONOMER.
- (S)-2-hydroxy-2-ethyl-3-oxobutanoate <-> (R)-3-hydroxy-3-methyl-2-oxopentanoate in the intracellular. (S)-2-Aceto-2-hydroxybutanoate:NADP+ oxidoreductase (isomerizing) (EC 1.1.1.86, 5.4.99.3), encoded by SBO_3785.
- H(+) + 2 pyruvate <-> CO(2) + 2-acetyllactate in the intracellular. pyruvate:pyruvate acetaldehydetransferase (decarboxylating) (EC 2.2.1.6, 4.1.3.18), encoded by SBO_0065 or SBO_0066 or SBO_3698 or SBO_3699 or SBO_3779 or SBO_3780 or MetaCyc_GJFL_65_MONOMER or MetaCyc_GJFL_66_MONOMER or MetaCyc_GJFL_3695_MONOMER or MetaCyc_GJFL_3696_MONOMER or MetaCyc_GJFL_3776_MONOMER or MetaCyc_GJFL_3777_MONOMER.
- 3-hydroxy-3-methyl-2-oxobutanoate <-> 2-acetyllactate in the intracellular. 2-Acetolactate methylmutase (EC 1.1.1.86, 5.4.99.3), encoded by SBO_3785.
- H(+) + (2S)-2-isopropyl-3-oxosuccinate(2-) <-> CO(2) + 4-methyl-2-oxopentanoate in the intracellular. R01652 (EC 1.1.1.85), encoded by SBO_0060.
- H(+) + NADH(2-) + NH4(+) + 3-methyl-2-oxobutanoate <-> L-valine zwitterion + H2O + NAD(+) in the intracellular. L-Valine:NAD+ oxidoreductase(deaminating) (EC 1.4.1.23, 1.4.1.9), encoded by SBO_2323 or SBO_3580 or SBO_3781.
- H2O + L-isoleucine zwitterion + NAD(+) <-> H(+) + NADH(2-) + NH4(+) + (S)-3-methyl-2-oxovalerate in the intracellular. L-Isoleucine:NAD+ oxidoreductase(deaminating) (EC 1.4.1.9), encoded by SBO_3781.
- NH4(+) + 2-oxobutanoate <-> L-threonine zwitterion in the intracellular. L-threonine ammonia-lyase (2-oxobutanoate-forming) (EC 4.3.1.19), encoded by SBO_2982 or SBO_3783 or MetaCyc_GJFL_2675_MONOMER or MetaCyc_GJFL_2979_MONOMER or MetaCyc_GJFL_3780_MONOMER.
- H2O + citraconate(2-) <-> D-citramalate(2-) in the intracellular. (R)-2-Methylmalate hydro-lyase (EC 4.2.1.35), encoded by SBO_0058 or SBO_0059.